# Homologous recombination - Haemophilus influenzae R2846 (nontypeable)
KEGG pathway hie03440
Organism: Haemophilus influenzae R2846 (nontypeable) (Prokaryotes > Bacteria > other Gammaproteobacteria > Haemophilus)
Genes are placed on KEGG's reference pathway by orthology. The organism may not use every step.
Class: Genetic Information Processing > Replication and repair

## Genes
  recJ (R2846_1130): Single-stranded-DNA-specific exonuclease RecJ [K07462; EC 3.1.-.-]
  ssb (R2846_0353): Single-stranded DNA-binding protein [K03111]
  recF (R2846_1320): DNA replication and repair protein RecF [K03629]
  recO (R2846_0249): DNA repair protein RecO [K03584]
  recR (R2846_0137): Recombination protein RecR [K06187]
  recA (R2846_1733): DNA recombination protein RecA [K03553]
  polA (R2846_1472): DNA polymerase I [K02335; EC 2.7.7.7]
  ruvA (R2846_0267): Holliday junction resolvasome, DNA-binding subunit [K03550]
  ruvB (R2846_0268): Holliday junction resolvasome, ATPase subunit [K03551; EC 5.6.2.4]
  ruvC (R2846_0266): Holliday junction resolvasome, endodeoxyribonuclease subunit [K01159; EC 3.1.21.10]
  R2846_0539: Conserved hypothetical protein [K03655; EC 5.6.2.4]
  recG (R2846_0650): ATP-dependent DNA helicase [K03655; EC 5.6.2.4]
  recB (R2846_0954): Exodeoxyribonuclease V, beta subunit [K03582; EC 3.1.11.5]
  recC (R2846_1368): Exodeoxyribonuclease V, gamma chain [K03583; EC 3.1.11.5]
  recD (R2846_0953): Exodeoxyribonuclease V, alpha subunit [K03581; EC 3.1.11.5]
  dnaE (R2846_1586): DNA polymerase III alpha subunit [K02337; EC 2.7.7.7]
  dnaN (R2846_1319): DNA polymerase III beta subunit [K02338; EC 2.7.7.7]
  dnaX (R2846_0756): DNA polymerase III, subunits gamma and tau [K02343; EC 2.7.7.7]
  holA (R2846_1394): DNA polymerase III subunit delta [K02340; EC 2.7.7.7]
  holB (R2846_0124): DNA polymerase III, delta subunit [K02341; EC 2.7.7.7]
  dnaQ (R2846_0500): DNA polymerase III, epsilon subunit [K02342; EC 2.7.7.7]
  holC (R2846_0878): DNA polymerase III, chi subunit [K02339; EC 2.7.7.7]
  holD (R2846_0636): DNA polymerase III, psi subunit [K02344; EC 2.7.7.7]
  priA (R2846_0238): Primosomal protein N putative [K04066; EC 5.6.2.4]
  priB (R2846_0039): Primosomal replication protein N [K02686]
  R2846_0255: Hypothetical protein [K04067]
